CP024478 (sDiegoMart/coralme): Alternate Carbon and Nitrogen source, Nucleotide Metabolism
Organism: an organism or community that the file does not name
3 reactions and 3 genes.
The model file names no subsystems; reactions are grouped by the subsystem or pathway that their identifiers have in BiGG, VMH, KEGG or MetaCyc, so a group may be only a fragment of its pathway.

- H2O + 5-Hydroxyisourate <-> 5-Hydroxy-2-oxo-4-ureido-2,5-dihydro-1H-imidazole-5-carboxylate in the cytosol. Hydroxyisourate hydrolase (EC 3.5.2.17), encoded by G_PA14_44820.
- H+ + 5-Hydroxy-2-oxo-4-ureido-2,5-dihydro-1H-imidazole-5-carboxylate -> CO2 + Allantoin in the cytosol. 2 oxo 4 hydroxy 4 carboxy 5 ureidoimidazoline decarboxylase  alltn R producing, encoded by G_PA_s0001.
- H+ + 5-Hydroxy-2-oxo-4-ureido-2,5-dihydro-1H-imidazole-5-carboxylate -> CO2 + Allantoin in the cytosol. 5-Hydroxy-2-oxo-4-ureido-2,5-dihydro-1H-imidazole-5-carboxylate decarboxylase, spontaneous, encoded by G_PA14_44840.

Genes: G_PA14_44820, G_PA_s0001, G_PA14_44840